Cell Envelope Biosynthesis in an organism or community that the file does not name
Subsystem of 2751_or_mb1_mdr_rdr_dp_mb2_lib_bz_fix (JorgeAEP/JorgeEspejel_MasterThesis), a genome-scale metabolic model of an organism or community that the file does not name. It holds 61 reactions and 39 genes.
The model file names no subsystems; reactions are grouped by the subsystem or pathway that their identifiers have in BiGG, VMH, KEGG or MetaCyc, so a group may be only a fragment of its pathway.

- (R)-3-Hydroxydecanoyl-[acyl-carrier protein] => H2O + Trans-Dec-2-enoyl-[acyl-carrier protein] in the cytosol. 3-hydroxyacyl-[acyl-carrier-protein] dehydratase (n-C10:0) (EC 2.3.1.-, 2.3.1.85, 2.3.1.86, 4.2.1.58, 4.2.1.59, 4.2.1.60, 4.2.1.61), encoded by MPMADM_03297.
- H+ + Nicotinamide adenine dinucleotide - reduced + Trans-Dec-2-enoyl-[acyl-carrier protein] => Decanoyl-ACP (n-C10:0ACP) + Nicotinamide adenine dinucleotide in the cytosol. Enoyl-[acyl-carrier-protein] reductase (NADH) (n-C10:0) (EC 2.3.1.-), encoded by MPMADM_01862.
- Decanoyl-ACP (n-C10:0ACP) + H2O => Acyl carrier protein + Decanoate (n-C10:0) + H+ in the cytosol. Fatty-acyl-ACP hydrolase (EC 3.1.2.21), no gene assigned.
- Acyl carrier protein + ATP + Tetradecanoate (n-C14:0) => AMP + Myristoyl-ACP (n-C14:0ACP) + Diphosphate in the cytosol. Acyl-[acyl-carrier-protein] synthetase (n-C14:0) (EC 6.2.1.20), encoded by MPMADM_01576.
- Acyl carrier protein + ATP + Tetradecenoate (n-C14:1) => AMP + Diphosphate + Cis-tetradec-7-enoyl-[acyl-carrier protein] (n-C14:1) in the cytosol. Acyl-[acyl-carrier-protein] synthetase  (n-C14:1) (EC 6.2.1.20), encoded by MPMADM_01576.
- H2O + Cis-tetradec-7-enoyl-[acyl-carrier protein] (n-C14:1) => Acyl carrier protein + H+ + Tetradecenoate (n-C14:1) in the cytosol. Fatty-acyl-ACP hydrolase (EC 3.1.2.14), no gene assigned.
- Acyl carrier protein + ATP + Hexadecanoate (n-C16:0) => AMP + Palmitoyl-ACP (n-C16:0ACP) + Diphosphate in the cytosol. Acyl-[acyl-carrier-protein] synthetase  (n-C16:0) (EC 6.2.1.20), encoded by MPMADM_01576.
- Acyl carrier protein + ATP + Hexadecenoate (n-C16:1) => AMP + Cis-hexadec-9-enoyl-[acyl-carrier protein] (n-C16:1) + Diphosphate in the cytosol. Acyl-[acyl-carrier-protein] synthetase  (n-C16:1), encoded by MPMADM_01576.
- Acyl carrier protein + ATP + Octadecenoate (n-C18:1) => AMP + Cis-octadec-11-enoyl-[acyl-carrier protein] (n-C18:1) + Diphosphate in the cytosol. Acyl-[acyl-carrier-protein] synthetase  (n-C18:1), encoded by MPMADM_01576.
- Acyl carrier protein + ATP + Octadecanoate (n-C18:0) => AMP + Octadecanoyl-ACP (n-C18:0ACP) + Diphosphate in the cytosol. Acyl-[acyl-carrier-protein] synthetase  (n-C18:0) (EC 6.2.1.20), encoded by MPMADM_01576.
- Acyl carrier protein + ATP + Dodecanoate (n-C12:0) => AMP + Dodecanoyl-ACP (n-C12:0ACP) + Diphosphate in the cytosol. Acyl-[acyl-carrier-protein] synthetase  (n-C12:0) (EC 6.2.1.), encoded by MPMADM_01576.
- Acyl carrier protein + ATP + Decanoate (n-C10:0) => AMP + Decanoyl-ACP (n-C10:0ACP) + Diphosphate in the cytosol. Acyl-[acyl-carrier-protein] synthetase  (n-C10:0) (EC 6.2.1.20), encoded by MPMADM_01576.
- Acyl carrier protein + ATP + Octanoate (n-C8:0) => AMP + Octanoyl-ACP (n-C8:0ACP) + Diphosphate in the cytosol. Acyl-[acyl-carrier-protein] synthetase  (n-C8:0) (EC 6.2.1.), encoded by MPMADM_01576.
- H2O + Octanoyl-ACP (n-C8:0ACP) => Acyl carrier protein + H+ + Octanoate (n-C8:0) in the cytosol. Fatty-acyl-ACP hydrolase (EC 3.1.2.21), encoded by MPMADM_01313.
- H+ + Nicotinamide adenine dinucleotide phosphate - reduced + Trans-Dec-2-enoyl-[acyl-carrier protein] => Decanoyl-ACP (n-C10:0ACP) + Nicotinamide adenine dinucleotide phosphate in the cytosol. Enoyl-[acyl-carrier-protein] reductase (NADPH) (n-C10:0) (EC 2.3.1.86), encoded by MPMADM_02392.
- (R)-3-Hydroxydodecanoyl-[acyl-carrier protein] => H2O + Trans-Dodec-2-enoyl-[acyl-carrier protein] in the cytosol. 3-hydroxyacyl-[acyl-carrier-protein] dehydratase (n-C12:0) (EC 2.3.1.-, 2.3.1.85, 2.3.1.86, 4.2.1.58, 4.2.1.59, 4.2.1.60, 4.2.1.61), encoded by MPMADM_03297.
- H+ + Nicotinamide adenine dinucleotide - reduced + Trans-Dodec-2-enoyl-[acyl-carrier protein] => Dodecanoyl-ACP (n-C12:0ACP) + Nicotinamide adenine dinucleotide in the cytosol. Enoyl-[acyl-carrier-protein] reductase (NADH) (n-C12:0) (EC 2.3.1.-), encoded by MPMADM_01862.
- H+ + Nicotinamide adenine dinucleotide phosphate - reduced + Trans-Dodec-2-enoyl-[acyl-carrier protein] => Dodecanoyl-ACP (n-C12:0ACP) + Nicotinamide adenine dinucleotide phosphate in the cytosol. Enoyl-[acyl-carrier-protein] reductase (NADPH) (n-C12:0) (EC 2.3.1.86), encoded by MPMADM_02392.
- (R)-3-Hydroxytetradecanoyl-[acyl-carrier protein] => H2O + Trans-Tetradec-2-enoyl-[acyl-carrier protein] in the cytosol. 3-hydroxyacyl-[acyl-carrier-protein] dehydratase (n-C14:0) (EC 2.3.1.-, 2.3.1.85, 2.3.1.86, 4.2.1.59, 4.2.1.61), encoded by MPMADM_03297.
- H+ + Nicotinamide adenine dinucleotide - reduced + Trans-Tetradec-2-enoyl-[acyl-carrier protein] => Myristoyl-ACP (n-C14:0ACP) + Nicotinamide adenine dinucleotide in the cytosol. Enoyl-[acyl-carrier-protein] reductase (NADH) (n-C14:0) (EC 2.3.1.-), encoded by MPMADM_01862.
- H+ + Nicotinamide adenine dinucleotide phosphate - reduced + Trans-Tetradec-2-enoyl-[acyl-carrier protein] => Myristoyl-ACP (n-C14:0ACP) + Nicotinamide adenine dinucleotide phosphate in the cytosol. Enoyl-[acyl-carrier-protein] reductase (NADPH) (n-C14:0) (EC 2.3.1.86), encoded by MPMADM_02392.
- (R)-3-hydroxy-cis-myristol-7-eoyl-[acyl-carrier protein] => H2O + Trans-3-cis-7-myristoleoyl-[acyl-carrier protein] in the cytosol. 3-hydroxyacyl-[acyl-carrier-protein] dehydratase (n-C14:1) (EC 4.2.1.61), no gene assigned.
- H+ + Nicotinamide adenine dinucleotide - reduced + Trans-3-cis-7-myristoleoyl-[acyl-carrier protein] => Nicotinamide adenine dinucleotide + Cis-tetradec-7-enoyl-[acyl-carrier protein] (n-C14:1) in the cytosol. Enoyl-[acyl-carrier-protein] reductase (NADH) (n-C14:1) (EC 1.3.1.9), encoded by MPMADM_01862.
- (R)-3-Hydroxyoctanoyl-[acyl-carrier protein] => H2O + Trans-Oct-2-enoyl-[acyl-carrier protein] in the cytosol. 3-hydroxyacyl-[acyl-carrier-protein] dehydratase (n-C8:0) (EC 2.3.1.-, 2.3.1.85, 2.3.1.86, 4.2.1.58, 4.2.1.59, 4.2.1.61), no gene assigned.
- H+ + Nicotinamide adenine dinucleotide - reduced + Trans-Oct-2-enoyl-[acyl-carrier protein] => Nicotinamide adenine dinucleotide + Octanoyl-ACP (n-C8:0ACP) in the cytosol. Enoyl-[acyl-carrier-protein] reductase (NADH) (n-C8:0) (EC 2.3.1.-), encoded by MPMADM_01862.
- H+ + Nicotinamide adenine dinucleotide phosphate - reduced + Trans-Oct-2-enoyl-[acyl-carrier protein] => Nicotinamide adenine dinucleotide phosphate + Octanoyl-ACP (n-C8:0ACP) in the cytosol. Enoyl-[acyl-carrier-protein] reductase (NADPH) (n-C8:0) (EC 2.3.1.86), encoded by MPMADM_02392.
- 2 D-Alanine + ATP <=> ADP + D-Alanyl-D-alanine + H+ + Phosphate in the cytosol. D-alanine-D-alanine ligase (reversible) (EC 6.3.2.4), encoded by MPMADM_00284.
- D-Alanyl-D-alanine + ATP + UDP-N-acetylmuramoyl-L-alanyl-D-gamma-glutamyl-meso-2,6-diaminopimelate => ADP + H+ + Phosphate + UDP-N-acetylmuramoyl-L-alanyl-D-glutamyl-meso-2,6-diaminopimeloyl-D-alanyl-D-alanine in the cytosol. UDP-N-acetylmuramoyl-L-alanyl-D-glutamyl-meso-2,6-diaminopimeloyl-D-alanyl-D-alanine synthetase (EC 6.3.2.10), encoded by MPMADM_00283 or MPMADM_05007.
- Undecaprenyl phosphate + UDP-N-acetylmuramoyl-L-alanyl-D-glutamyl-meso-2,6-diaminopimeloyl-D-alanyl-D-alanine => Undecaprenyl-diphospho-N-acetylmuramoyl-L-alanyl-D-glutamyl-meso-2,6-diaminopimeloyl-D-alanyl-D-alanine + UMP in the cytosol. Phospho-N-acetylmuramoyl-pentapeptide-transferase (meso-2,6-diaminopimelate) (EC 2.7.8.13), encoded by MPMADM_01517.
- UDP-N-acetyl-D-glucosamine + Undecaprenyl-diphospho-N-acetylmuramoyl-L-alanyl-D-glutamyl-meso-2,6-diaminopimeloyl-D-alanyl-D-alanine => H+ + Undecaprenyl-diphospho-N-acetylmuramoyl-(N-acetylglucosamine)-L-ala-D-glu-meso-2,6-diaminopimeloyl-D-ala-D-ala + UDP in the cytosol. UDP-N-acetylglucosamine-N-acetylmuramyl-(pentapeptide)pyrophosphoryl-undecaprenol N-acetylglucosamine transferase (EC 2.4.1.227), encoded by MPMADM_02684 or MPMADM_04101.
- Ethanolamine => Acetaldehyde + Ammonium in the cytosol. Ethanolamine ammonia-lyase (EC 4.3.1.7), encoded by MPMADM_03204 or (MPMADM_03204 and MPMADM_03205).
- ATP [cytosol] + Coenzyme A [cytosol] + Decanoate (n-C10:0) [periplasm] + H+ [periplasm] => AMP [cytosol] + Decanoyl-CoA (n-C10:0CoA) [cytosol] + H+ [cytosol] + Diphosphate [cytosol]. Fatty-acid-CoA ligase (decanoate transport via vectoral Co-A coupling), encoded by MPMADM_00872 or MPMADM_03293.
- ATP [cytosol] + Coenzyme A [cytosol] + Dodecanoate (n-C12:0) [periplasm] + H+ [periplasm] => AMP [cytosol] + Dodecanoyl-CoA (n-C12:0CoA) [cytosol] + H+ [cytosol] + Diphosphate [cytosol]. Fatty-acid-CoA ligase (dodecanoate transport via vectoral Co-A coupling), encoded by MPMADM_00872 or MPMADM_03293.
- ATP [cytosol] + Coenzyme A [cytosol] + H+ [periplasm] + Tetradecanoate (n-C14:0) [periplasm] => AMP [cytosol] + H+ [cytosol] + Diphosphate [cytosol] + Tetradecanoyl-CoA (n-C14:0CoA) [cytosol]. Fatty-acid-CoA ligase (tetradecanoate transport via vectoral Co-A coupling), encoded by MPMADM_00872 or MPMADM_03293.
- H2O + Tetradecanoyl-CoA (n-C14:0CoA) => Coenzyme A + H+ + Tetradecanoate (n-C14:0) in the cytosol. Fatty-acid-CoA thioesterase (tetradecanoate) (EC 3.1.2.2), encoded by MPMADM_04979.
- ATP [cytosol] + Coenzyme A [cytosol] + H+ [periplasm] + Tetradecenoate (n-C14:1) [periplasm] => AMP [cytosol] + H+ [cytosol] + Diphosphate [cytosol] + Tetradecenoyl-CoA (n-C14:1CoA) [cytosol]. Fatty-acid-CoA ligase (tetradecenoate transport via vectoral Co-A coupling), encoded by MPMADM_00872 or MPMADM_03293.
- H2O + Tetradecenoyl-CoA (n-C14:1CoA) => Coenzyme A + H+ + Tetradecenoate (n-C14:1) in the cytosol. Fatty-acid-CoA thioesterase (tetradecenoate), no gene assigned.
- ATP [cytosol] + Coenzyme A [cytosol] + H+ [periplasm] + Hexadecanoate (n-C16:0) [periplasm] => AMP [cytosol] + H+ [cytosol] + Palmitoyl-CoA (n-C16:0CoA) [cytosol] + Diphosphate [cytosol]. Fatty-acid-CoA ligase (hexadecanoate transport via vectoral Co-A coupling), encoded by MPMADM_00872 or MPMADM_03293.
- H2O + Palmitoyl-CoA (n-C16:0CoA) => Coenzyme A + H+ + Hexadecanoate (n-C16:0) in the cytosol. Fatty-acid-CoA thioesterase (hexadecanoate) (EC 3.1.2.2, 3.1.2.22), encoded by MPMADM_04979.
- ATP [cytosol] + Coenzyme A [cytosol] + H+ [periplasm] + Hexadecenoate (n-C16:1) [periplasm] => AMP [cytosol] + H+ [cytosol] + Hexadecenoyl-CoA (n-C16:1CoA) [cytosol] + Diphosphate [cytosol]. Fatty-acid-CoA ligase (hexadecenoate transport via vectoral Co-A coupling), encoded by MPMADM_00872 or MPMADM_03293.
- H2O + Hexadecenoyl-CoA (n-C16:1CoA) => Coenzyme A + H+ + Hexadecenoate (n-C16:1) in the cytosol. Fatty-acid-CoA thioesterase (hexadecenoate), encoded by MPMADM_04979.
- ATP [cytosol] + Coenzyme A [cytosol] + H+ [periplasm] + Octadecanoate (n-C18:0) [periplasm] => AMP [cytosol] + H+ [cytosol] + Diphosphate [cytosol] + Stearoyl-CoA (n-C18:0CoA) [cytosol]. Fatty-acid-CoA ligase (octadecanoate transport via vectoral Co-A coupling), encoded by MPMADM_00872 or MPMADM_03293.
- ATP [cytosol] + Coenzyme A [cytosol] + H+ [periplasm] + Octadecenoate (n-C18:1) [periplasm] => AMP [cytosol] + H+ [cytosol] + Octadecenoyl-CoA (n-C18:1CoA) [cytosol] + Diphosphate [cytosol]. Fatty-acid-CoA ligase (octadecenoate transport via vectoral Co-A coupling), encoded by MPMADM_00872 or MPMADM_03293.
- ATP [cytosol] + Coenzyme A [cytosol] + H+ [periplasm] + Hexanoate (n-C6:0) [periplasm] => AMP [cytosol] + H+ [cytosol] + Hexanoyl-CoA (n-C6:0CoA) [cytosol] + Diphosphate [cytosol]. Fatty-acid-CoA ligase (hexanoate transport via vectoral Co-A coupling), encoded by MPMADM_00872 or MPMADM_03293.
- ATP [cytosol] + Coenzyme A [cytosol] + H+ [periplasm] + Octanoate (n-C8:0) [periplasm] => AMP [cytosol] + H+ [cytosol] + Octanoyl-CoA (n-C8:0CoA) [cytosol] + Diphosphate [cytosol]. Fatty-acid-CoA ligase (octanoate transport via vectoral Co-A coupling), encoded by MPMADM_00872 or MPMADM_03293.
- Acetyl-CoA + D-Glucosamine 1-phosphate => N-Acetyl-D-glucosamine 1-phosphate + Coenzyme A + H+ in the cytosol. Glucosamine-1-phosphate N-acetyltransferase (EC 2.3.1.157, 2.3.1.4), encoded by MPMADM_00433.
- N-Acetyl-D-glucosamine 1-phosphate + H+ + UTP => Diphosphate + UDP-N-acetyl-D-glucosamine in the cytosol. UDP-N-acetylglucosamine diphosphorylase (EC 2.7.7.23), encoded by MPMADM_00433.
- UDP-N-acetyl-D-glucosamine <=> UDP-N-acetyl-D-mannosamine in the cytosol. UDP-N-acetylglucosamine 2-epimerase (EC 5.1.3.14), encoded by MPMADM_00629 or MPMADM_05366.
- Phosphoenolpyruvate + UDP-N-acetyl-D-glucosamine => Phosphate + UDP-N-acetyl-3-O-(1-carboxyvinyl)-D-glucosamine in the cytosol. UDP-N-acetylglucosamine 1-carboxyvinyltransferase (EC 2.5.1.7), encoded by MPMADM_00613 or MPMADM_00643.
- H+ + Nicotinamide adenine dinucleotide phosphate - reduced + UDP-N-acetyl-3-O-(1-carboxyvinyl)-D-glucosamine => Nicotinamide adenine dinucleotide phosphate + UDP-N-acetylmuramate in the cytosol. UDP-N-acetylenolpyruvoylglucosamine reductase (EC 1.3.1.98), encoded by MPMADM_01520 or MPMADM_02851.
- L-Alanine + ATP + UDP-N-acetylmuramate => ADP + H+ + Phosphate + UDP-N-acetylmuramoyl-L-alanine in the cytosol. UDP-N-acetylmuramoyl-L-alanine synthetase (EC 6.3.2.8), encoded by MPMADM_00969.
- ATP + D-Glutamate + UDP-N-acetylmuramoyl-L-alanine => ADP + H+ + Phosphate + UDP-N-acetylmuramoyl-L-alanyl-D-glutamate in the cytosol. UDP-N-acetylmuramoyl-L-alanyl-D-glutamate synthetase (EC 6.3.2.9), encoded by MPMADM_01518.
- Meso-2,6-Diaminoheptanedioate + ATP + UDP-N-acetylmuramoyl-L-alanyl-D-glutamate => ADP + H+ + Phosphate + UDP-N-acetylmuramoyl-L-alanyl-D-gamma-glutamyl-meso-2,6-diaminopimelate in the cytosol. UDP-N-acetylmuramoyl-L-alanyl-D-glutamyl-meso-2,6-diaminopimelate synthetase (EC 6.3.2.13), encoded by MPMADM_01516 or MPMADM_03606.
- D-Glucose 1-phosphate + H+ + UTP => Diphosphate + UDPglucose in the cytosol. UTP-glucose-1-phosphate uridylyltransferase (irreversible) (EC 2.7.7.64, 2.7.7.9), encoded by MPMADM_00658 or MPMADM_04298 or MPMADM_04666.
- GDP-D-mannose + H2O => GDP + H+ + D-Mannose in the cytosol. GDP-mannose mannosyl hydrolase, no gene assigned.
- D-Fructose 6-phosphate + L-Glutamine => D-Glucosamine 6-phosphate + L-Glutamate in the cytosol. Glutamine-fructose-6-phosphate transaminase (EC 2.6.1.16), encoded by MPMADM_00305 or MPMADM_03577.
- D-Glucosamine 1-phosphate <=> D-Glucosamine 6-phosphate in the cytosol. Phosphoglucosamine mutase (EC 5.4.2.10), encoded by MPMADM_00306.
- D-Glutamate <=> L-Glutamate in the cytosol. Glutamate racemase (EC 5.1.1.3), encoded by MPMADM_01087.
- H2O + 1D-myo-Inositol 1-phosphate => Myo-Inositol + Phosphate in the cytosol. Myo-inositol 1-phosphatase (EC 3.1.3.25), encoded by MPMADM_04443.
- H2O + Undecaprenyl diphosphate => H+ + Phosphate + Undecaprenyl phosphate in the cytosol. Undecaprenyl-diphosphatase, encoded by MPMADM_00022 or MPMADM_00172 or MPMADM_00763 or MPMADM_02595.
- H2O + Undecaprenyl diphosphate => H+ + Phosphate + Undecaprenyl phosphate in the extracellular space. Undecaprenyl-diphosphatase (periplasm), encoded by MPMADM_02595.

Genes: MPMADM_03297, MPMADM_01576, MPMADM_00284, MPMADM_01862, MPMADM_02392, MPMADM_03204, MPMADM_03205, MPMADM_01313, MPMADM_04979, MPMADM_00872, MPMADM_03293, MPMADM_00433, MPMADM_00658, MPMADM_04298, MPMADM_04666, MPMADM_00305, MPMADM_03577, MPMADM_01087, MPMADM_04443, MPMADM_01517, MPMADM_00306, MPMADM_01516, MPMADM_03606, MPMADM_00629, MPMADM_05366, MPMADM_00613, MPMADM_00643, MPMADM_02684, MPMADM_04101, MPMADM_01518, MPMADM_00969, MPMADM_01520, MPMADM_02851, MPMADM_00022, MPMADM_00172, MPMADM_00763, MPMADM_02595, MPMADM_00283, MPMADM_05007